One subsystem of Path2Models BMID000000140645, a genome-scale metabolic model of Bacillus pumilus (strain SAFR-032): 4 reactions and 5 genes.
The model assigns no subsystems; reactions are grouped by the KEGG pathway of their KEGG reaction, so a group may be only a fragment of its pathway. Arrows are two-way because the pipeline did not curate directions.

1. L-methionine:2-oxo-acid aminotransferase, EC 2.6.1.-, 2.6.1.88
   4-methylthio-2-oxobutanoate + an L-amino acid <=> a 2-oxocarboxylate + L-methionine zwitterion  (intracellular)
   Genes: MetaCyc_GH6N_3581_MONOMER

2. L-Valine:2-oxoglutarate aminotransferase, EC 2.6.1.42, 2.6.1.6
   3-methyl-2-oxobutanoate + L-glutamate <=> L-valine zwitterion + 2-oxoglutarate  (intracellular)
   Genes: ilvE or BPUM_RS17340 or bcd or MetaCyc_GH6N_2530_MONOMER or MetaCyc_GH6N_3581_MONOMER

3. L-Isoleucine:2-oxoglutarate aminotransferase, EC 2.6.1.42, 2.6.1.67
   2-oxoglutarate + L-isoleucine zwitterion <=> (S)-3-methyl-2-oxovalerate + L-glutamate  (intracellular)
   Genes: ilvE or BPUM_RS17340 or bcd or MetaCyc_GH6N_2530_MONOMER or MetaCyc_GH6N_3581_MONOMER

4. L-Leucine:2-oxoglutarate aminotransferase, EC 2.6.1.42, 2.6.1.6, 2.6.1.67
   4-methyl-2-oxopentanoate + L-glutamate <=> L-leucine zwitterion + 2-oxoglutarate  (intracellular)
   Genes: ilvE or BPUM_RS17340 or bcd or MetaCyc_GH6N_2530_MONOMER or MetaCyc_GH6N_3581_MONOMER

Genes: ilvE, BPUM_RS17340, bcd, MetaCyc_GH6N_2530_MONOMER, MetaCyc_GH6N_3581_MONOMER

Subsystem: Glucosinolate biosynthesis